UMP biosynthesis III in an organism or community that the file does not name
Subsystem of TRUNC_070 (petemeng/metagenomics-best-practices), a genome-scale metabolic model of an organism or community that the file does not name. It holds 7 reactions and 7 genes.

1. hydrogen-carbonate:L-glutamine amido-ligase (ADP-forming, carbamate-phosphorylating), EC 6.3.5.5
   H2O + 2 ATP + L-Glutamine + H2CO3 → 2 H+ + 2 ADP + Phosphate + Carbamoylphosphate + L-Glutamate  (cytosol)
   Genes: TRUNC_070__k141_45374_31 and TRUNC_070__k141_45374_32

2. Carbamoyl-phosphate:L-aspartate carbamoyltransferase, EC 2.1.3.2
   Carbamoylphosphate + L-Aspartate ⇌ H+ + Phosphate + N-Carbamoyl-L-aspartate  (cytosol)
   Genes: TRUNC_070__k141_45374_35

3. (S)-Dihydroorotate amidohydrolase, EC 3.5.2.3
   H2O + S-Dihydroorotate ⇌ H+ + N-Carbamoyl-L-aspartate  (cytosol)
   Genes: TRUNC_070__k141_11329_12 or TRUNC_070__k141_45374_34

4. Orotidine-5'-phosphate:diphosphate phospho-alpha-D-ribosyl-transferase, EC 2.4.2.10
   PRPP + Orotate → H+ + PPi + Orotidylic acid  (cytosol)
   Genes: TRUNC_070__k141_38121_6

5. orotidine-5'-phosphate carboxy-lyase (UMP-forming), EC 4.1.1.23
   H+ + Orotidylic acid → CO2 + UMP  (cytosol)
   Genes: TRUNC_070__k141_51470_17

6. rxn07456, EC 6.3.5.5
   NH3 + 2 ATP + H2CO3 → 2 H+ + 2 ADP + Phosphate + Carbamoylphosphate  (cytosol)
   Genes: TRUNC_070__k141_45374_31 and TRUNC_070__k141_45374_32

7. 5-fluorouridine monophosphate:diphosphate phospho-alpha-D-ribosyl-transferase, EC 2.4.2.10
   PRPP + 5-FU → PPi + 5-Fluorouridine monophosphate  (cytosol)
   Genes: TRUNC_070__k141_38121_6

Genes: TRUNC_070__k141_45374_31, TRUNC_070__k141_45374_32, TRUNC_070__k141_51470_17, TRUNC_070__k141_45374_35, TRUNC_070__k141_38121_6, TRUNC_070__k141_11329_12, TRUNC_070__k141_45374_34